Terpenoid backbone biosynthesis in Legionella pneumophila subsp. pneumophila str. Philadelphia 1
Subsystem of KBase model GCF_000008485.1, a genome-scale metabolic model of Legionella pneumophila subsp. pneumophila str. Philadelphia 1. It holds 9 reactions and 6 genes.
The model file names no subsystems; reactions are grouped by the subsystem or pathway that their identifiers have in BiGG, VMH, KEGG or MetaCyc, so a group may be only a fragment of its pathway.

1. (R)-Mevalonate:NADP+ oxidoreductase (CoA acylating), EC 1.1.1.34
   2 NADPH + 2 H+ + HMG-CoA → 2 NADP + CoA + Mevalonic acid  (cytosol)
   KEGG R02082

2. ATP:(R)-mevalonate 5-phosphotransferase, EC 2.7.1.36
   ATP + Mevalonic acid ⇌ ADP + H+ + 5-phosphomevalonate  (cytosol)
   Genes: lpg2039
   KEGG R02245

3. ATP:(R)-5-phosphomevalonate phosphotransferase, EC 2.7.4.2
   ATP + H+ + 5-phosphomevalonate → ADP + 5-diphosphomevalonate  (cytosol)
   KEGG R03245

4. ATP:(R)-5-diphosphomevalonate carboxy-lyase (adding ATP; isopentenyl-diphosphate-forming), EC 4.1.1.33
   ATP + 5-diphosphomevalonate → ADP + Phosphate + CO2 + Isopentenyldiphosphate  (cytosol)
   Genes: lpg2040
   KEGG R01121

5. trans,trans-Farnesyl-diphosphate:isopentenyl-diphosphate farnesyltranstransferase, EC 2.5.1.29
   Isopentenyldiphosphate + Farnesyldiphosphate → PPi + H+ + Geranylgeranyl diphosphate  (cytosol)
   Genes: lpg2656
   KEGG R02061

6. Isopentenyl-diphosphate delta3-delta2-isomerase, EC 5.3.3.2
   Isopentenyldiphosphate ⇌ DMAPP  (cytosol)
   Genes: lpg2051
   KEGG R01123

7. Dimethylallyl-diphosphate:isopentenyl-diphosphate, EC 2.5.1.1
   Isopentenyldiphosphate + DMAPP → PPi + H+ + Geranyldiphosphate  (cytosol)
   Genes: lpg2330 and lpg2656
   KEGG R01658

8. Geranyl-diphosphate:isopentenyl-diphosphate geranyltrans-transferase, EC 2.5.1.10
   Isopentenyldiphosphate + Geranyldiphosphate → PPi + H+ + Farnesyldiphosphate  (cytosol)
   Genes: lpg2330 and lpg2656
   KEGG R02003

9. Undecaprenyl diphosphate synthase, EC 2.5.1.31
   8 Isopentenyldiphosphate + Farnesyldiphosphate ⇌ 8 PPi + 8 H+ + Bactoprenyl diphosphate  (cytosol)
   Genes: lpg0503

Genes: lpg2656, lpg2051, lpg2040, lpg2039, lpg2330, lpg0503